AGORA 1.03 Clostridium sp. SS2/1: Exchange/demand reaction
Organism: Clostridium sp. SS2/1
122 reactions and 117 genes.

1. Demand for ATP, Cytosolic (DM_atp_c_)
   ATP + H2O → ADP + H+ + phosphate  (cytosol)

2. exchange reaction for Pyridoxamine (EX_pydam(e))
   Pyridoxamine ⇌  (extracellular space)
   Genes: 411484.7.peg.2057

3. exchange reaction for Pyridoxal (EX_pydx(e))
   Pyridoxal ⇌  (extracellular space)
   Genes: 411484.7.peg.2057

4. exchange reaction for Pyridoxine (EX_pydxn(e))
   Pyridoxine ⇌  (extracellular space)
   Genes: 411484.7.peg.2057

5. DNA replication (dreplication)
   → DNA replication  (cytosol)
   Genes: (411484.7.peg.1089 and 411484.7.peg.1093 and 411484.7.peg.1331 and 411484.7.peg.1573) or 411484.7.peg.1148 or (411484.7.peg.1274 and 411484.7.peg.1381 and 411484.7.peg.1382 and 411484.7.peg.1554 and 411484.7.peg.1718 and 411484.7.peg.1719 and 411484.7.peg.1722 and 411484.7.peg.1723 and 411484.7.peg.1776 and 411484.7.peg.2407) or 411484.7.peg.1477 or 411484.7.peg.1574 or (411484.7.peg.1660 and 411484.7.peg.2333) or 411484.7.peg.1872 or (411484.7.peg.2440 and 411484.7.peg.46 and 411484.7.peg.645) or 411484.7.peg.2654 or 411484.7.peg.2819 or 411484.7.peg.400 or 411484.7.peg.453

6. Protein biosynthesis (pbiosynthesis)
   → Protein biosynthesis  (cytosol)
   Genes: (411484.7.peg.1030 and 411484.7.peg.1088 and 411484.7.peg.1090 and 411484.7.peg.1092 and 411484.7.peg.1125 and 411484.7.peg.1332 and 411484.7.peg.1399 and 411484.7.peg.165 and 411484.7.peg.1659 and 411484.7.peg.1686 and 411484.7.peg.1724 and 411484.7.peg.1733 and 411484.7.peg.1737 and 411484.7.peg.1911 and 411484.7.peg.1986 and 411484.7.peg.1987 and 411484.7.peg.2081 and 411484.7.peg.2082 and 411484.7.peg.2088 and 411484.7.peg.2090 and 411484.7.peg.2091 and 411484.7.peg.2092 and 411484.7.peg.2093 and 411484.7.peg.2098 and 411484.7.peg.2099 and 411484.7.peg.2100 and 411484.7.peg.2101 and 411484.7.peg.2102 and 411484.7.peg.2103 and 411484.7.peg.2104 and 411484.7.peg.2105 and 411484.7.peg.2106 and 411484.7.peg.2107 and 411484.7.peg.2108 and 411484.7.peg.2109 and 411484.7.peg.2110 and 411484.7.peg.2111 and 411484.7.peg.2112 and 411484.7.peg.2113 and 411484.7.peg.2114 and 411484.7.peg.2115 and 411484.7.peg.2116 and 411484.7.peg.2117 and 411484.7.peg.2118 and 411484.7.peg.2141 and 411484.7.peg.2181 and 411484.7.peg.2303 and 411484.7.peg.2380 and 411484.7.peg.2412 and 411484.7.peg.2454 and 411484.7.peg.2495 and 411484.7.peg.2499 and 411484.7.peg.2500 and 411484.7.peg.2501 and 411484.7.peg.2511 and 411484.7.peg.2512 and 411484.7.peg.2821 and 411484.7.peg.2836 and 411484.7.peg.2837 and 411484.7.peg.2838 and 411484.7.peg.320 and 411484.7.peg.353 and 411484.7.peg.37 and 411484.7.peg.451 and 411484.7.peg.475 and 411484.7.peg.476 and 411484.7.peg.576 and 411484.7.peg.578 and 411484.7.peg.595 and 411484.7.peg.607 and 411484.7.peg.648 and 411484.7.peg.662 and 411484.7.peg.757 and 411484.7.peg.758 and 411484.7.peg.789) or (411484.7.peg.1030 and 411484.7.peg.1088 and 411484.7.peg.1090 and 411484.7.peg.1092 and 411484.7.peg.1125 and 411484.7.peg.1332 and 411484.7.peg.1399 and 411484.7.peg.165 and 411484.7.peg.1659 and 411484.7.peg.1686 and 411484.7.peg.1724 and 411484.7.peg.1733 and 411484.7.peg.1737 and 411484.7.peg.1911 and 411484.7.peg.1986 and 411484.7.peg.1987 and 411484.7.peg.2081 and 411484.7.peg.2082 and 411484.7.peg.2088 and 411484.7.peg.2090 and 411484.7.peg.2091 and 411484.7.peg.2092 and 411484.7.peg.2093 and 411484.7.peg.2098 and 411484.7.peg.2099 and 411484.7.peg.2100 and 411484.7.peg.2101 and 411484.7.peg.2102 and 411484.7.peg.2103 and 411484.7.peg.2104 and 411484.7.peg.2105 and 411484.7.peg.2106 and 411484.7.peg.2107 and 411484.7.peg.2108 and 411484.7.peg.2109 and 411484.7.peg.2110 and 411484.7.peg.2111 and 411484.7.peg.2112 and 411484.7.peg.2113 and 411484.7.peg.2114 and 411484.7.peg.2115 and 411484.7.peg.2116 and 411484.7.peg.2117 and 411484.7.peg.2118 and 411484.7.peg.2141 and 411484.7.peg.2303 and 411484.7.peg.2380 and 411484.7.peg.2412 and 411484.7.peg.2454 and 411484.7.peg.2495 and 411484.7.peg.2499 and 411484.7.peg.2500 and 411484.7.peg.2501 and 411484.7.peg.2511 and 411484.7.peg.2512 and 411484.7.peg.2821 and 411484.7.peg.2836 and 411484.7.peg.2837 and 411484.7.peg.2838 and 411484.7.peg.2872 and 411484.7.peg.320 and 411484.7.peg.353 and 411484.7.peg.37 and 411484.7.peg.451 and 411484.7.peg.475 and 411484.7.peg.476 and 411484.7.peg.576 and 411484.7.peg.578 and 411484.7.peg.595 and 411484.7.peg.607 and 411484.7.peg.648 and 411484.7.peg.662 and 411484.7.peg.757 and 411484.7.peg.758 and 411484.7.peg.789) or (411484.7.peg.1030 and 411484.7.peg.1088 and 411484.7.peg.1090 and 411484.7.peg.1092 and 411484.7.peg.1125 and 411484.7.peg.1332 and 411484.7.peg.1399 and 411484.7.peg.165 and 411484.7.peg.1659 and 411484.7.peg.1686 and 411484.7.peg.1724 and 411484.7.peg.1733 and 411484.7.peg.1737 and 411484.7.peg.1911 and 411484.7.peg.1986 and 411484.7.peg.1987 and 411484.7.peg.2081 and 411484.7.peg.2082 and 411484.7.peg.2088 and 411484.7.peg.2090 and 411484.7.peg.2091 and 411484.7.peg.2092 and 411484.7.peg.2093 and 411484.7.peg.2098 and 411484.7.peg.2099 and 411484.7.peg.2100 and 411484.7.peg.2101 and 411484.7.peg.2102 and 411484.7.peg.2103 and 411484.7.peg.2104 and 411484.7.peg.2105 and 411484.7.peg.2106 and 411484.7.peg.2107 and 411484.7.peg.2108 and 411484.7.peg.2109 and 411484.7.peg.2110 and 411484.7.peg.2111 and 411484.7.peg.2112 and 411484.7.peg.2113 and 411484.7.peg.2114 and 411484.7.peg.2115 and 411484.7.peg.2116 and 411484.7.peg.2117 and 411484.7.peg.2118 and 411484.7.peg.2141 and 411484.7.peg.2303 and 411484.7.peg.2380 and 411484.7.peg.2412 and 411484.7.peg.2454 and 411484.7.peg.2495 and 411484.7.peg.2499 and 411484.7.peg.2500 and 411484.7.peg.2501 and 411484.7.peg.2511 and 411484.7.peg.2512 and 411484.7.peg.2821 and 411484.7.peg.2836 and 411484.7.peg.2837 and 411484.7.peg.2838 and 411484.7.peg.318 and 411484.7.peg.320 and 411484.7.peg.353 and 411484.7.peg.37 and 411484.7.peg.451 and 411484.7.peg.475 and 411484.7.peg.476 and 411484.7.peg.576 and 411484.7.peg.578 and 411484.7.peg.595 and 411484.7.peg.607 and 411484.7.peg.648 and 411484.7.peg.662 and 411484.7.peg.757 and 411484.7.peg.758 and 411484.7.peg.789)

7. RNA transcription (rtranscription)
   → RNA transcription  (cytosol)
   Genes: 411484.7.peg.1031 and 411484.7.peg.1552 and 411484.7.peg.1695 and 411484.7.peg.1725 and 411484.7.peg.1771 and 411484.7.peg.2089 and 411484.7.peg.2301 and 411484.7.peg.2330 and 411484.7.peg.2334 and 411484.7.peg.2509 and 411484.7.peg.2510 and 411484.7.peg.646

Boundary reactions, cytosol, leaves the system: 4-Hydroxy-benzyl alcohol; Hydroquinone.

Boundary reactions, extracellular space, both ways: 12-Dehydrocholate; meso-2,6-Diaminoheptanedioate; chenodeoxycholate; acetate; acetaldehyde; N-acetyl-D-glucosamine; L-alanine; L-alanyl-L-aspartate; L-alanyl-L-glutamine; L-alanyl-L-glutamate; L-alanylglycine; L-alanyl-L-histidine; L-alanyl-L-leucine; L-alanyl-L-threonine; Arbutin; L-asparagine; arsenite; arsenate; L-aspartate(1-); (R)-3-hydroxybutyrate; Biotin; butyrate; calcium(2+); Cadmium; cellobiose; L-cysteinylglycine; Cholate; Chloride; carbon dioxide; Co2+; chromate; Cu2+; L-cysteine; glycochenodeoxycholate; 2-deoxy-D-ribose; ethanol; Fe2+; Fe3+; Formate; D-Fructose; D-Galactose; galactitol; glycocholate; D-glucose; L-glutamine; L-glutamate(1-); Glycine; Glycyl-L-asparagine; Glycyl-L-aspartate; Glycerol; Gly-Cys; Glycyl-L-glutamine; Glycyl-L-glutamate; Glycylleucine; Glycyl-L-methionine; Glycylphenylalanine; Glycylproline; Glycyl-L-tyrosine; proton; Water; Hydrogen sulfide; Hg2+; L-histidine; Hypoxanthine; L-isoleucine; potassium; (R)-lactate; (S)-lactate; L-leucine; L-lysinium(1+); Maltose; Maltohexaose; maltotriose; D-Mannose; Melibiose; D-Methionine; L-methionine; L-methionyl-L-alanine; L-methionine-R-sulfoxide; L-Methionine Sulfoxide; magnesium; Mn2+; D-Mannitol; Sodium; Nicotinate; Ammonium; O2; Lead; L-phenylalanine; hydrogenphosphate; (R)-Pantothenate; L-proline; Putrescine; D-ribose; Riboflavin; Salicin; D-glucitol; L-serine; sulfate; Spermidine; Succinate; Sucrose; Taurine; taurocholate; taurochenodeoxycholate; L-threonine; thiosulfate(2-); L-tyrosine; Urea; L-valine; aldehydo-D-xylose; Zinc.

Boundary reactions, cytosol, both ways: Produced biomass.